Pathway: Polyketide sugar unit biosynthesis - Granulibacter bethesdensis CGDNIH4
KEGG pathway gbs00523
Organism: Granulibacter bethesdensis CGDNIH4 (Prokaryotes > Bacteria > Alphaproteobacteria > Granulibacter)
Projected from a reference pathway through KEGG orthologs, so not all of it need apply to this organism.
Class: Metabolism > Metabolism of terpenoids and polyketides

## dTDP-L-Rha biosynthesis, Glc-1P => dTDP-L-Rha (module M00793, complete in this genome)
1. D-Glucose 1-phosphate => dTDP-glucose. dTTP + D-Glucose 1-phosphate <=> Diphosphate + dTDP-glucose (R02328, EC 2.7.7.24). Catalysed by glucose-1-phosphate thymidylyltransferase: GbCGDNIH4_0103.
2. dTDP-glucose => dTDP-4-oxo-6-deoxy-D-glucose. dTDP-glucose <=> dTDP-4-oxo-6-deoxy-D-glucose + H2O (R06513, EC 4.2.1.46). Catalysed by dTDP-glucose 4,6-dehydratase: GbCGDNIH4_0102.
3. dTDP-4-oxo-6-deoxy-D-glucose <=> dTDP-4-dehydro-beta-L-rhamnose (R06514, EC 5.1.3.13). Catalysed by dTDP-4-dehydrorhamnose 3,5-epimerase: GbCGDNIH4_0104.
4. dTDP-4-dehydro-beta-L-rhamnose => dTDP-L-rhamnose. dTDP-L-rhamnose + NADP+ <=> dTDP-4-dehydro-beta-L-rhamnose + NADPH + H+ (R02777, EC 1.1.1.133). Catalysed by dTDP-4-dehydrorhamnose reductase: GbCGDNIH4_0105.

## Modules complete in this genome
dTDP-L-Rha biosynthesis, Glc-1P => dTDP-L-Rha (M00793)
